Ubiquinone and other terpenoid-quinone biosynthesis in Carnobacterium maltaricum DSM 20722
Subsystem of AGORA2 Carnobacterium maltaricum DSM 20722, a genome-scale metabolic model of Carnobacterium maltaricum DSM 20722, version 2.01. It holds 16 reactions and 7 genes.
Reactions are grouped by the subsystem they have in other AGORA2 strains.

1. S-adenosylmethione:2-demthylmenaquinone methyltransferase (menaquinone 8) (AMMQT8)
   2-Demethylmenaquinone 8 + S-Adenosyl-L-methionine => S-Adenosyl-L-homocysteine + H+ + Menaquinone 8  (cytoplasm)
   Genes: IV75_RS09205

2. 2-heptaprenyl-1,4-naphthoquinone methyltransferase (EC 2.1.1.163) (PHYQS), EC 2.1.1.-
   S-Adenosyl-L-methionine + Demethylphylloquinone <=> S-Adenosyl-L-homocysteine + H+ + phylloquinone  (cytoplasm)
   Genes: IV75_RS09205

3. isochorismate synthase (ICHORS), EC 5.4.99.6
   chorismate <=> Isochorismate  (cytoplasm)
   Genes: IV75_RS15195 or IV75_RS15195

4. 2-succinyl-5-enolpyruvyl-6-hydroxy-3-cyclohexene-1-carboxylic-acid synthase (SEPHCHS), EC 2.2.1.9
   2-Oxoglutarate + H+ + Isochorismate => 2-Succinyl-5-enolpyruvyl-6-hydroxy-3-cyclohexene-1-carboxylate + CO2  (cytoplasm)
   Genes: IV75_RS15190

5. 2-succinyl-6-hydroxy-2,4-cyclohexadiene-1-carboxylate synthase (SHCHCS3), EC 4.2.99.20
   2-Succinyl-5-enolpyruvyl-6-hydroxy-3-cyclohexene-1-carboxylate => 2-Succinyl-6-hydroxy-2,4-cyclohexadiene-1-carboxylate + Pyruvate  (cytoplasm)
   Genes: IV75_RS15185

6. O-succinylbenzoate-CoA synthase (SUCBZS), EC 4.2.1.-
   2-Succinyl-6-hydroxy-2,4-cyclohexadiene-1-carboxylate => H2O + o-Succinylbenzoate  (cytoplasm)
   Genes: IV75_RS15180

7. o-succinylbenzoate-CoA ligase (SUCBZL), EC 6.2.1.26
   ATP + CoA + o-Succinylbenzoate => AMP + Diphosphate + O-Succinylbenzoyl-CoA  (cytoplasm)
   Genes: IV75_RS15730

8. 1,4-dihydroxy-2-naphthoyl-CoA synthase (DHNAS)
   H+ + O-Succinylbenzoyl-CoA => 1,4-Dihydroxy-2-naphthoyl-CoA + H2O  (cytoplasm)
   Genes: IV75_RS15735

9. naphthoate synthase (NPHS), EC 4.1.3.36
   O-Succinylbenzoyl-CoA => CoA + 1,4-Dihydroxy-2-naphthoate  (cytoplasm)
   Genes: IV75_RS15735

10. 1,4-dihydroxy-2-naphthoate octaprenyltransferase (DHNAOT4), EC 2.5.1.74
   1,4-Dihydroxy-2-naphthoate + H+ + all-trans-Octaprenyl diphosphate => 2-Demethylmenaquinol 8 + CO2 + Diphosphate  (cytoplasm)

11. S-adenosylmethione:2-demthylmenaquinole methyltransferase (menaquinone 8) (AMMQLT8), EC 2.1.1.163
   2-Demethylmenaquinol 8 + S-Adenosyl-L-methionine => S-Adenosyl-L-homocysteine + H+ + Menaquinol 8  (cytoplasm)

12. 2-octaprenyl-6-methoxyphenol hydroxylase (anaerobic) (OMPHHX3), EC 1.14.13.-
   2-Octaprenyl-6-methoxyphenol + 2 ATP + 3 H2O + NAD+ => 2-Octaprenyl-6-methoxy-1,4-benzoquinol + 2 ADP + 3 H+ + NADH + 2 phosphate  (cytoplasm)

13. 2-Octaprenyl-6-methoxy-benzoquinol methylase (OMBZLM), EC 2.1.1.201
   2-Octaprenyl-6-methoxy-1,4-benzoquinol + S-Adenosyl-L-methionine => 2-Octaprenyl-3-methyl-6-methoxy- 1,4-benzoquinol + S-Adenosyl-L-homocysteine + H+  (cytoplasm)

14. 2-Octaprenyl-3-methyl-6-methoxy-1,4-benzoquinol hydroxylase (anaerobic) (OMMBLHX3), EC 1.14.13.-
   2-Octaprenyl-3-methyl-6-methoxy- 1,4-benzoquinol + 2 ATP + 3 H2O + NAD+ => 2-Octaprenyl-3-methyl-5-hydroxy-6-methoxy-1,4-benzoquinol + 2 ADP + 3 H+ + NADH + 2 phosphate  (cytoplasm)

15. 3-Dimethylubiquinonol 3-methyltransferase (DMQMT), EC 2.1.1.64
   2-Octaprenyl-3-methyl-5-hydroxy-6-methoxy-1,4-benzoquinol + S-Adenosyl-L-methionine => S-Adenosyl-L-homocysteine + H+ + Ubiquinol-8  (cytoplasm)

16. 2-Octaprenylphenol hydroxylase (anaerobic) (OPHHX3)
   2-Octaprenylphenol + 2 ATP + 3 H2O + NAD+ => 2-Octaprenyl-6-hydroxyphenol + 2 ADP + 3 H+ + NADH + 2 phosphate  (cytoplasm)

Genes: IV75_RS09205, IV75_RS15735, IV75_RS15195, IV75_RS15190, IV75_RS15185, IV75_RS15730, IV75_RS15180